Carnobacterium_maltaromaticum_S44_bc39_testmultiplegenomes (TheMEMOLab/SalmonMicrobialGenomeAtlas_SMGA): Glutamate metabolism
Organism: Carnobacterium maltaromaticum
6 reactions and 13 genes.

- 2-Oxoglutarate + D-alanine <=> D-Glutamate + Pyruvate in the cytosol. D-alanine transaminase (EC 2.6.1.21), encoded by Carnobacterium_maltaromaticum_S44_bc39__testmultiplegenomes.RAST.CDS.1339.
- D-Glutamate <=> L-glutamate in the cytosol. glutamate racemase (EC 5.1.1.3), encoded by Carnobacterium_maltaromaticum_S44_bc39__testmultiplegenomes.RAST.CDS.2563.
- ATP + L-glutamate + Ammonium => ADP + L-glutamine + proton + hydrogenphosphate in the cytosol. Glutamine Synthetase (EC 6.3.1.2), encoded by Carnobacterium_maltaromaticum_S44_bc39__testmultiplegenomes.RAST.CDS.2387 or Carnobacterium_maltaromaticum_S44_bc39__testmultiplegenomes.RAST.CDS.2388.
- L-glutamine + Water => L-glutamate + Ammonium in the cytosol. glutaminase (EC 1.4.1.13, 1.4.7.1, 3.5.1.2), encoded by (Carnobacterium_maltaromaticum_S44_bc39__testmultiplegenomes.RAST.CDS.2000 or Carnobacterium_maltaromaticum_S44_bc39__testmultiplegenomes.RAST.CDS.2001) or Carnobacterium_maltaromaticum_S44_bc39__testmultiplegenomes.RAST.CDS.2002.
- L-glutamate + proton => 4-Aminobutanoate + Carbon dioxide in the cytosol. Glutamate Decarboxylase (EC 4.1.1.15), encoded by Carnobacterium_maltaromaticum_S44_bc39__testmultiplegenomes.RAST.CDS.4234 or Carnobacterium_maltaromaticum_S44_bc39__testmultiplegenomes.RAST.CDS.856 or Carnobacterium_maltaromaticum_S44_bc39__testmultiplegenomes.RAST.CDS.855 or Carnobacterium_maltaromaticum_S44_bc39__testmultiplegenomes.RAST.CDS.4235 or Carnobacterium_maltaromaticum_S44_bc39__testmultiplegenomes.RAST.CDS.437.
- L-glutamate + Water + Nicotinamide adenine dinucleotide phosphate <=> 2-Oxoglutarate + proton + Nicotinamide adenine dinucleotide phosphate - reduced + Ammonium in the cytosol. glutamate dehydrogenase (NADP) (EC 1.4.1.13, 1.4.1.3, 1.4.1.4), encoded by Carnobacterium_maltaromaticum_S44_bc39__testmultiplegenomes.RAST.CDS.1601.